# Biosynthesis of secondary metabolites - Cajanus cajan (pigeon pea) (part 2 of 6)
KEGG pathway ccaj01110
Organism: Cajanus cajan (pigeon pea) (Eukaryotes > Plants > Eudicots > Pea family)
Derived from the reference map by orthology, which does not show that the pathway is active here.

Phylloquinone biosynthesis, chorismate (+ phytyl-PP) => phylloquinol (module M00932, complete in this genome)
(4) (1R,6R)-6-Hydroxy-2-succinylcyclohexa-2,4-diene-1-carboxylate <=> 2-Succinylbenzoate. 2-Succinylbenzoate + H2O <=> (1R,6R)-6-Hydroxy-2-succinylcyclohexa-2,4-diene-1-carboxylate (R04031, EC 4.2.1.113). Catalysed by isochorismate synthase / 2-succinyl-5-enolpyruvyl-6-hydroxy-3-cyclohexene-1-carboxylate synthase / 2-succinyl-6-hydroxy-2,4-cyclohexadiene-1-carboxylate synthase / o-succinylbenzoate synthase: PHYLLO.
(5) 2-Succinylbenzoate <=> 2-Succinylbenzoyl-CoA. ATP + 2-Succinylbenzoate + CoA <=> AMP + Diphosphate + 2-Succinylbenzoyl-CoA (R04030, EC 6.2.1.26). Catalysed by o-succinylbenzoate---CoA ligase: AAE14 (109804561).
(6) 2-Succinylbenzoyl-CoA <=> 1,4-Dihydroxy-2-naphthoyl-CoA. 2-Succinylbenzoyl-CoA <=> 1,4-Dihydroxy-2-naphthoyl-CoA + H2O (R07263, EC 4.1.3.36). Catalysed by naphthoate synthase: ECHID (109808160).
(7) 1,4-Dihydroxy-2-naphthoyl-CoA <=> 1,4-Dihydroxy-2-naphthoate. 1,4-Dihydroxy-2-naphthoyl-CoA + H2O <=> 1,4-Dihydroxy-2-naphthoate + CoA (R07262, EC 3.1.2.28). Catalysed by 1,4-dihydroxy-2-naphthoyl-CoA hydrolase: 109802355, 109807485.
(8) 1,4-Dihydroxy-2-naphthoate => 2-Carboxy-1,4-naphthoquinone. Reaction R12254. No gene is listed for this step.
(9) 2-Carboxy-1,4-naphthoquinone + Phytyl diphosphate <=> 2-Phytyl-1,4-naphthoquinone. Phytyl diphosphate + 2-Carboxy-1,4-naphthoquinone <=> 2-Phytyl-1,4-naphthoquinone + Diphosphate + CO2 (R12255, EC 2.5.1.130). Catalysed by 2-carboxy-1,4-naphthoquinone phytyltransferase: ABC4 (109804803).
(10) 2-Phytyl-1,4-naphthoquinone <=> Demethylphylloquinol. 2-Phytyl-1,4-naphthoquinone + NADPH + H+ <=> Demethylphylloquinol + NADP+ (R11061, EC 1.6.5.12). Catalysed by demethylphylloquinone reductase: NDC1 (109789425).
(11) Demethylphylloquinol <=> Phylloquinol. Demethylphylloquinol + S-Adenosyl-L-methionine <=> Phylloquinol + S-Adenosyl-L-homocysteine (R04994, EC 2.1.1.329). Catalysed by demethylphylloquinol methyltransferase: MENG (109801011).

Riboflavin biosynthesis, plants and bacteria, GTP => riboflavin/FMN/FAD (module M00125, complete in this genome)
(1) GTP <=> 2,5-Diamino-6-(5-phospho-D-ribosylamino)pyrimidin-4(3H)-one. GTP + 4 H2O <=> Formate + 2,5-Diamino-6-(5-phospho-D-ribosylamino)pyrimidin-4(3H)-one + 2 Orthophosphate (R00425, EC 3.5.4.25). Catalysed by 3,4-dihydroxy 2-butanone 4-phosphate synthase / GTP cyclohydrolase II: 109804199, 109805057, RIBA3 (109806565), 109813518.
(2) 2,5-Diamino-6-(5-phospho-D-ribosylamino)pyrimidin-4(3H)-one <=> 5-Amino-6-(5'-phosphoribosylamino)uracil. 2,5-Diamino-6-(5-phospho-D-ribosylamino)pyrimidin-4(3H)-one + H2O <=> 5-Amino-6-(5'-phosphoribosylamino)uracil + Ammonia (R03459, EC 3.5.4.26). Catalysed by diaminohydroxyphosphoribosylaminopyrimidine deaminase / 5-amino-6-(5-phosphoribosylamino)uracil reductase: 109795523, 109801273, 109801804, 109804345.
(3) 5-Amino-6-(5'-phosphoribosylamino)uracil <=> 5-Amino-6-(5'-phospho-D-ribitylamino)uracil. 5-Amino-6-(5'-phospho-D-ribitylamino)uracil + NADP+ <=> 5-Amino-6-(5'-phosphoribosylamino)uracil + NADPH + H+ (R03458, EC 1.1.1.193). Catalysed by diaminohydroxyphosphoribosylaminopyrimidine deaminase / 5-amino-6-(5-phosphoribosylamino)uracil reductase: 109795523, 109801273, 109801804, 109804345.
(4) 5-Amino-6-(5'-phospho-D-ribitylamino)uracil <=> 5-Amino-6-(1-D-ribitylamino)uracil. 5-Amino-6-(5'-phospho-D-ribitylamino)uracil + H2O <=> 5-Amino-6-(1-D-ribitylamino)uracil + Orthophosphate (R07280, EC 3.1.3.104). Catalysed by FMN hydrolase / 5-amino-6-(5-phospho-D-ribitylamino)uracil phosphatase: FHY1 (109814709); 5-amino-6-(5-phospho-D-ribitylamino)uracil phosphatase: 109801580.
(5) New starting compound: D-Ribulose 5-phosphate <=> L-3,4-Dihydroxybutan-2-one 4-phosphate. D-Ribulose 5-phosphate <=> L-3,4-Dihydroxybutan-2-one 4-phosphate + Formate (R07281, EC 4.1.99.12). Catalysed by 3,4-dihydroxy 2-butanone 4-phosphate synthase / GTP cyclohydrolase II: 109804199, 109805057, RIBA3, 109813518.
(6) 5-Amino-6-(1-D-ribitylamino)uracil + L-3,4-Dihydroxybutan-2-one 4-phosphate <=> 6,7-Dimethyl-8-(D-ribityl)lumazine. 5-Amino-6-(1-D-ribitylamino)uracil + L-3,4-Dihydroxybutan-2-one 4-phosphate <=> 6,7-Dimethyl-8-(D-ribityl)lumazine + 2 H2O + Orthophosphate (R04457, EC 2.5.1.78). Catalysed by 6,7-dimethyl-8-ribityllumazine synthase: 109791976, 109812810.
(7) 6,7-Dimethyl-8-(D-ribityl)lumazine <=> Riboflavin. 2 6,7-Dimethyl-8-(D-ribityl)lumazine <=> Riboflavin + 5-Amino-6-(1-D-ribitylamino)uracil (R00066, EC 2.5.1.9). Catalysed by riboflavin synthase: 109795211, 109816857.
(8) Riboflavin <=> FMN. ATP + Riboflavin <=> ADP + FMN (R00549, EC 2.7.1.26). Catalysed by riboflavin kinase / FMN hydrolase: 109810341, 109812009, FMN/FHY (109812012).
(9) FMN <=> FAD. ATP + FMN <=> Diphosphate + FAD (R00161, EC 2.7.7.2). Catalysed by FAD synthetase: 109796899.

C5 isoprenoid biosynthesis, non-mevalonate pathway (module M00096, complete in this genome)
(1) D-Glyceraldehyde 3-phosphate + Pyruvate <=> 1-Deoxy-D-xylulose 5-phosphate. Pyruvate + D-Glyceraldehyde 3-phosphate <=> 1-Deoxy-D-xylulose 5-phosphate + CO2 (R05636, EC 2.2.1.7). Catalysed by 1-deoxy-D-xylulose-5-phosphate synthase: DXPS3 (109790669), 109803898, 109807904, 109808184, 109809586, 109819082.
(2) 1-Deoxy-D-xylulose 5-phosphate <=> 2-C-Methyl-D-erythritol 4-phosphate. 2-C-Methyl-D-erythritol 4-phosphate + NADP+ <=> 1-Deoxy-D-xylulose 5-phosphate + NADPH + H+ (R05688, EC 1.1.1.267). Catalysed by 1-deoxy-D-xylulose-5-phosphate reductoisomerase: 109791516, DXR (109812240).
(3) 2-C-Methyl-D-erythritol 4-phosphate <=> 4-(Cytidine 5'-diphospho)-2-C-methyl-D-erythritol. 2-C-Methyl-D-erythritol 4-phosphate + CTP <=> 4-(Cytidine 5'-diphospho)-2-C-methyl-D-erythritol + Diphosphate (R05633, EC 2.7.7.60). Catalysed by 2-C-methyl-D-erythritol 4-phosphate cytidylyltransferase: ISPD (109811408).
(4) 4-(Cytidine 5'-diphospho)-2-C-methyl-D-erythritol <=> 2-Phospho-4-(cytidine 5'-diphospho)-2-C-methyl-D-erythritol. 4-(Cytidine 5'-diphospho)-2-C-methyl-D-erythritol + ATP <=> 2-Phospho-4-(cytidine 5'-diphospho)-2-C-methyl-D-erythritol + ADP (R05634, EC 2.7.1.148). Catalysed by 4-diphosphocytidyl-2-C-methyl-D-erythritol kinase: CDPMEK (109811989).
(5) 2-Phospho-4-(cytidine 5'-diphospho)-2-C-methyl-D-erythritol <=> 2-C-Methyl-D-erythritol 2,4-cyclodiphosphate. 2-Phospho-4-(cytidine 5'-diphospho)-2-C-methyl-D-erythritol <=> 2-C-Methyl-D-erythritol 2,4-cyclodiphosphate + CMP (R05637, EC 4.6.1.12). Catalysed by 2-C-methyl-D-erythritol 2,4-cyclodiphosphate synthase: ISPF (109799899).
(6) 2-C-Methyl-D-erythritol 2,4-cyclodiphosphate <=> 1-Hydroxy-2-methyl-2-butenyl 4-diphosphate. 2-C-Methyl-D-erythritol 2,4-cyclodiphosphate + 2 Reduced ferredoxin <=> 1-Hydroxy-2-methyl-2-butenyl 4-diphosphate + H2O + 2 Oxidized ferredoxin (R08689, EC 1.17.7.1). Catalysed by (E)-4-hydroxy-3-methylbut-2-enyl-diphosphate synthase: HDS (109788104). Alternatively: 1-Hydroxy-2-methyl-2-butenyl 4-diphosphate + H2O + Oxidized flavodoxin <=> 2-C-Methyl-D-erythritol 2,4-cyclodiphosphate + Reduced flavodoxin (R10859, EC 1.17.7.3). Catalysed by (E)-4-hydroxy-3-methylbut-2-enyl-diphosphate synthase: HDS.
(7) 1-Hydroxy-2-methyl-2-butenyl 4-diphosphate <=> Isopentenyl diphosphate. 1-Hydroxy-2-methyl-2-butenyl 4-diphosphate + 2 Reduced ferredoxin + 2 H+ <=> Isopentenyl diphosphate + 2 Oxidized ferredoxin + H2O (R05884, EC 1.17.7.4). Catalysed by 4-hydroxy-3-methylbut-2-en-1-yl diphosphate reductase: HDR (109800225).
(8) Isopentenyl diphosphate <=> Dimethylallyl diphosphate (R01123, EC 5.3.3.2). Catalysed by isopentenyl-diphosphate Delta-isomerase: 109802969.

Lysine biosynthesis, DAP aminotransferase pathway, aspartate => lysine (module M00527, complete in this genome)
(1) L-Aspartate <=> 4-Phospho-L-aspartate. ATP + L-Aspartate <=> ADP + 4-Phospho-L-aspartate (R00480, EC 2.7.2.4). Catalysed by aspartate kinase: 109814628; bifunctional aspartokinase / homoserine dehydrogenase 1: 109807745, 109807968.
(2) 4-Phospho-L-aspartate <=> L-Aspartate 4-semialdehyde. L-Aspartate 4-semialdehyde + Orthophosphate + NADP+ <=> 4-Phospho-L-aspartate + NADPH + H+ (R02291, EC 1.2.1.11). Catalysed by aspartate-semialdehyde dehydrogenase: 109803603.
(3) L-Aspartate 4-semialdehyde <=> (2S,4S)-4-Hydroxy-2,3,4,5-tetrahydrodipicolinate. L-Aspartate 4-semialdehyde + Pyruvate <=> (2S,4S)-4-Hydroxy-2,3,4,5-tetrahydrodipicolinate + H2O (R10147, EC 4.3.3.7). Catalysed by 4-hydroxy-tetrahydrodipicolinate synthase: 109802466, DHDPS2 (109802832).
(4) (2S,4S)-4-Hydroxy-2,3,4,5-tetrahydrodipicolinate <=> 2,3,4,5-Tetrahydrodipicolinate. 2,3,4,5-Tetrahydrodipicolinate + NAD+ + H2O <=> (2S,4S)-4-Hydroxy-2,3,4,5-tetrahydrodipicolinate + NADH + H+ (R04198, EC 1.17.1.8). Catalysed by 4-hydroxy-tetrahydrodipicolinate reductase: 109807480. Alternatively: 2,3,4,5-Tetrahydrodipicolinate + NADP+ + H2O <=> (2S,4S)-4-Hydroxy-2,3,4,5-tetrahydrodipicolinate + NADPH + H+ (R04199, EC 1.17.1.8). Catalysed by 4-hydroxy-tetrahydrodipicolinate reductase: 109807480.
(5) 2,3,4,5-Tetrahydrodipicolinate <=> LL-2,6-Diaminoheptanedioate. LL-2,6-Diaminoheptanedioate + 2-Oxoglutarate <=> 2,3,4,5-Tetrahydrodipicolinate + L-Glutamate + H2O (R07613, EC 2.6.1.83). Catalysed by LL-diaminopimelate aminotransferase: 109805257, AGD2 (109808448), 109814807.
(6) LL-2,6-Diaminoheptanedioate <=> meso-2,6-Diaminoheptanedioate (R02735, EC 5.1.1.7). Catalysed by diaminopimelate epimerase: 109797124.
(7) meso-2,6-Diaminoheptanedioate <=> L-Lysine. meso-2,6-Diaminoheptanedioate <=> L-Lysine + CO2 (R00451, EC 4.1.1.20). Catalysed by diaminopimelate decarboxylase: 109797590.

Ascorbate biosynthesis, plants, fructose-6P => ascorbate (module M00114, complete in this genome)
(1) D-Fructose 6-phosphate <=> D-Mannose 6-phosphate. D-Mannose 6-phosphate <=> D-Fructose 6-phosphate (R00772, EC 5.3.1.8). Catalysed by mannose-6-phosphate isomerase: 109787821, 109806111.
(2) D-Mannose 6-phosphate <=> D-Mannose 1-phosphate (R01818, EC 5.4.2.8). Catalysed by phosphomannomutase: PMM (109802205).
(3) D-Mannose 1-phosphate <=> GDP-mannose. GTP + D-Mannose 1-phosphate <=> Diphosphate + GDP-mannose (R00885, EC 2.7.7.13). Catalysed by mannose-1-phosphate guanylyltransferase: 109793194, 109793605, 109815185, 109817441.
(4) GDP-mannose <=> GDP-L-galactose (R00889, EC 5.1.3.18). Catalysed by GDP-D-mannose 3', 5'-epimerase: 109791853, 109797468.
(5) GDP-L-galactose <=> beta-L-Galactose 1-phosphate. GDP-L-galactose + D-Mannose 1-phosphate <=> beta-L-Galactose 1-phosphate + GDP-mannose (R07678, EC 2.7.7.69). Catalysed by GDP-L-galactose phosphorylase: 109790922, 109811290.
(6) beta-L-Galactose 1-phosphate <=> L-Galactose. beta-L-Galactose 1-phosphate + H2O <=> L-Galactose + Orthophosphate (R07674, EC 3.1.3.93). Catalysed by inositol-phosphate phosphatase / L-galactose 1-phosphate phosphatase: 109804004, 109808510; inositol-phosphate phosphatase / L-galactose 1-phosphate phosphatase / histidinol-phosphatase: IMPL2.
(7) L-Galactose <=> L-Galactono-1,4-lactone. L-Galactose + NAD+ <=> L-Galactono-1,4-lactone + NADH + H+ (R07675, EC 1.1.1.316). Catalysed by L-galactose dehydrogenase: 109809791.
(8) L-Galactono-1,4-lactone <=> Ascorbate. L-Galactono-1,4-lactone + 2 Ferricytochrome c <=> Ascorbate + 2 Ferrocytochrome c + 2 H+ (R00640, EC 1.3.2.3). Catalysed by L-galactono-1,4-lactone dehydrogenase: GLDH (109805599).

Gibberellin A12 biosynthesis, plants, GAPP => GA12 (module M00927, complete in this genome)
(1) Geranylgeranyl diphosphate <=> ent-Copalyl diphosphate (R02068, EC 5.5.1.13). Catalysed by ent-copalyl diphosphate synthase: 109797402, 109797984.
(2) ent-Copalyl diphosphate <=> ent-Kaurene. ent-Copalyl diphosphate <=> ent-Kaurene + Diphosphate (R05092, EC 4.2.3.19). Catalysed by ent-kaurene synthase: GA2 (109816872).
(3) ent-Kaurene <=> Kaur-16-en-18-ol. ent-Kaurene + [Reduced NADPH---hemoprotein reductase] + Oxygen <=> Kaur-16-en-18-ol + [Oxidized NADPH---hemoprotein reductase] + H2O (R06291, EC 1.14.14.86). Catalysed by ent-kaurene oxidase: 109812642, 109817002.
(4) Kaur-16-en-18-ol <=> Kaur-16-en-18-al. Kaur-16-en-18-ol + [Reduced NADPH---hemoprotein reductase] + Oxygen <=> Kaur-16-en-18-al + [Oxidized NADPH---hemoprotein reductase] + 2 H2O (R06292, EC 1.14.14.86). Catalysed by ent-kaurene oxidase: 109812642, 109817002.
(5) Kaur-16-en-18-al <=> Kaur-16-en-18-oic acid. Kaur-16-en-18-al + [Reduced NADPH---hemoprotein reductase] + Oxygen <=> Kaur-16-en-18-oic acid + [Oxidized NADPH---hemoprotein reductase] + H2O (R06293, EC 1.14.14.86). Catalysed by ent-kaurene oxidase: 109812642, 109817002.
(6) Kaur-16-en-18-oic acid <=> ent-7alpha-Hydroxykaur-16-en-19-oic acid. Kaur-16-en-18-oic acid + [Reduced NADPH---hemoprotein reductase] + Oxygen <=> ent-7alpha-Hydroxykaur-16-en-19-oic acid + [Oxidized NADPH---hemoprotein reductase] + H2O (R06294, EC 1.14.14.107). Catalysed by ent-kaurenoic acid monooxygenase: 109811458, 109811471.
(7) ent-7alpha-Hydroxykaur-16-en-19-oic acid <=> Gibberellin A12 aldehyde. ent-7alpha-Hydroxykaur-16-en-19-oic acid + [Reduced NADPH---hemoprotein reductase] + Oxygen <=> Gibberellin A12 aldehyde + [Oxidized NADPH---hemoprotein reductase] + 2 H2O (R06295, EC 1.14.14.107). Catalysed by ent-kaurenoic acid monooxygenase: 109811458, 109811471.
(8) Gibberellin A12 aldehyde <=> Gibberellin A12. Gibberellin A12 aldehyde + [Reduced NADPH---hemoprotein reductase] + Oxygen <=> Gibberellin A12 + [Oxidized NADPH---hemoprotein reductase] + H2O (R06297, EC 1.14.14.107). Catalysed by ent-kaurenoic acid monooxygenase: 109811458, 109811471.

Gibberellin A4/A1 biosynthesis, plants, GA12/GA53 => GA4/GA1 (module M00928, complete in this genome)
(1) Gibberellin A12 <=> Gibberellin A15 open lactone. Gibberellin A12 + 2-Oxoglutarate + Oxygen <=> Gibberellin A15 open lactone + Succinate + CO2 (R06322, EC 1.14.11.12). Catalysed by gibberellin-44 dioxygenase: 109788275, 109790335, 109790470, 109792262, 109796072, 109809540, 109817008, 109818734.
(2) Gibberellin A15 open lactone <=> Gibberellin A24. Gibberellin A15 open lactone + 2-Oxoglutarate + Oxygen <=> Gibberellin A24 + Succinate + CO2 + H2O (R06323, EC 1.14.11.12). Catalysed by gibberellin-44 dioxygenase: 109788275, 109790335, 109790470, 109792262, 109796072, 109809540, 109817008, 109818734.
(3) Gibberellin A24 <=> Gibberellin A9. Gibberellin A24 <=> Gibberellin A9 + CO2 (R06326, EC 1.14.11.12). Catalysed by gibberellin-44 dioxygenase: 109788275, 109790335, 109790470, 109792262, 109796072, 109809540, 109817008, 109818734.
(4) Gibberellin A9 <=> Gibberellin A4. Gibberellin A9 + 2-Oxoglutarate + Oxygen <=> Gibberellin A4 + Succinate + CO2 (R06336, EC 1.14.11.15). Catalysed by gibberellin 3beta-dioxygenase: 109788607, 109792110, 109805633, 109809110, 109809452.
(5) New starting compound: Gibberellin A53 <=> Gibberellin A44 diacid. Gibberellin A53 + 2-Oxoglutarate + Oxygen <=> Gibberellin A44 diacid + Succinate + CO2 (R05097, EC 1.14.11.12). Catalysed by gibberellin-44 dioxygenase: 109788275, 109790335, 109790470, 109792262, 109796072, 109809540, 109817008, 109818734.
(6) Gibberellin A44 diacid <=> Gibberellin A19. Gibberellin A44 diacid + 2-Oxoglutarate + Oxygen <=> Gibberellin A19 + Succinate + CO2 + H2O (R03806, EC 1.14.11.12). Catalysed by gibberellin-44 dioxygenase: 109788275, 109790335, 109790470, 109792262, 109796072, 109809540, 109817008, 109818734.
(7) Gibberellin A19 <=> Gibberellin A20. Gibberellin A19 + 2 2-Oxoglutarate + 2 Oxygen <=> Gibberellin A20 + 3 CO2 + 2 Succinate + H2O (R03807, EC 1.14.11.12). Catalysed by gibberellin-44 dioxygenase: 109788275, 109790335, 109790470, 109792262, 109796072, 109809540, 109817008, 109818734.
(8) Gibberellin A20 <=> Gibberellin A1. Gibberellin A20 + 2-Oxoglutarate + Oxygen <=> Gibberellin A1 + Succinate + CO2 (R03009, EC 1.14.11.15). Catalysed by gibberellin 3beta-dioxygenase: 109788607, 109792110, 109805633, 109809110, 109809452.

Shikimate pathway, phosphoenolpyruvate + erythrose-4P => chorismate (module M00022, complete in this genome)
(1) Phosphoenolpyruvate + D-Erythrose 4-phosphate <=> 2-Dehydro-3-deoxy-D-arabino-heptonate 7-phosphate. Phosphoenolpyruvate + D-Erythrose 4-phosphate + H2O <=> 2-Dehydro-3-deoxy-D-arabino-heptonate 7-phosphate + Orthophosphate (R01826, EC 2.5.1.54). Catalysed by 3-deoxy-7-phosphoheptulonate synthase: 109804360, 109815134, 109816983.
(2) 2-Dehydro-3-deoxy-D-arabino-heptonate 7-phosphate <=> 3-Dehydroquinate. 2-Dehydro-3-deoxy-D-arabino-heptonate 7-phosphate <=> 3-Dehydroquinate + Orthophosphate (R03083, EC 4.2.3.4). Catalysed by 3-dehydroquinate synthase: 109800929.
(3) 3-Dehydroquinate <=> 3-Dehydroshikimate. 3-Dehydroquinate <=> 3-Dehydroshikimate + H2O (R03084, EC 4.2.1.10). Catalysed by 3-dehydroquinate dehydratase / shikimate dehydrogenase: 109789911, 109789924, 109794534, 109803351, MEE32 (109805092), 109812186.
(4) 3-Dehydroshikimate <=> Shikimate. Shikimate + NADP+ <=> 3-Dehydroshikimate + NADPH + H+ (R02413, EC 1.1.1.25). Catalysed by 3-dehydroquinate dehydratase / shikimate dehydrogenase: 109789911, 109789924, 109794534, 109803351, MEE32, 109812186.
(5) Shikimate <=> Shikimate 3-phosphate. ATP + Shikimate <=> ADP + Shikimate 3-phosphate (R02412, EC 2.7.1.71). Catalysed by shikimate kinase: SK1 (109791914), 109796121.
(6) Shikimate 3-phosphate <=> 5-O-(1-Carboxyvinyl)-3-phosphoshikimate. Phosphoenolpyruvate + Shikimate 3-phosphate <=> Orthophosphate + 5-O-(1-Carboxyvinyl)-3-phosphoshikimate (R03460, EC 2.5.1.19). Catalysed by 3-phosphoshikimate 1-carboxyvinyltransferase: 109794553.
(7) 5-O-(1-Carboxyvinyl)-3-phosphoshikimate <=> Chorismate. 5-O-(1-Carboxyvinyl)-3-phosphoshikimate <=> Chorismate + Orthophosphate (R01714, EC 4.2.3.5). Catalysed by chorismate synthase: EMB1144 (109815296).

Castasterone biosynthesis, plants, campesterol => castasterone (module M00371, complete in this genome)
(1) Campesterol <=> 22alpha-Hydroxy-campesterol. Campesterol + Oxygen + [Reduced NADPH---hemoprotein reductase] <=> 22alpha-Hydroxy-campesterol + [Oxidized NADPH---hemoprotein reductase] + H2O (R07445, EC 1.14.14.178). Catalysed by steroid 22S-hydroxylase: DWF4 (109801635), 109810494; steroid 22S-hydroxylase: CYP724A1 (109793322).
(2) 22alpha-Hydroxy-campesterol <=> (22S)-22-Hydroxycampest-4-en-3-one. 22alpha-Hydroxy-campesterol + [Reduced NADPH---hemoprotein reductase] + Oxygen <=> (22S)-22-Hydroxycampest-4-en-3-one + [Oxidized NADPH---hemoprotein reductase] + 2 H2O (R07446, EC 1.14.19.79). Catalysed by 3beta,22alpha-dihydroxysteroid 3-dehydrogenase: CPD (109790810), 109805365.
(3) (22S)-22-Hydroxycampest-4-en-3-one <=> 22alpha-Hydroxy-5alpha-campestan-3-one. (22S)-22-Hydroxycampest-4-en-3-one + NADPH + H+ <=> 22alpha-Hydroxy-5alpha-campestan-3-one + NADP+ (R07447, EC 1.3.1.22). Catalysed by steroid 5-alpha-reductase: DET2 (109815063).
(4) 22alpha-Hydroxy-5alpha-campestan-3-one <=> 3-Dehydro-6-deoxoteasterone. 22alpha-Hydroxy-5alpha-campestan-3-one + [Reduced NADPH---hemoprotein reductase] + Oxygen <=> 3-Dehydro-6-deoxoteasterone + [Oxidized NADPH---hemoprotein reductase] + H2O (R07791, EC 1.14.14.147). Catalysed by 3-epi-6-deoxocathasterone 23-monooxygenase: ROT3 (109801110), 109814118; 3-epi-6-deoxocathasterone 23-monooxygenase: CYP90D1 (109809062).
(5) 3-Dehydro-6-deoxoteasterone => 6-Deoxotyphasterol. Reaction R07473. No gene is listed for this step.
(6) 6-Deoxotyphasterol <=> 6-Deoxocastasterone. 6-Deoxotyphasterol + NADPH + H+ + Oxygen <=> 6-Deoxocastasterone + NADP+ + H2O (R07474, EC 1.14.-.-). Catalysed by typhasterol/6-deoxotyphasterol 2alpha-hydroxylase: 109812627.
(7) 6-Deoxocastasterone <=> 6alpha-Hydroxycastasterone. 6-Deoxocastasterone + Oxygen + [Reduced NADPH---hemoprotein reductase] <=> 6alpha-Hydroxycastasterone + H2O + [Oxidized NADPH---hemoprotein reductase] (R07450, EC 1.14.14.179). Catalysed by brassinosteroid 6-oxygenase: 109796264, 109797613, 109813276, 109818989.
(8) 6alpha-Hydroxycastasterone <=> Castasterone. 6alpha-Hydroxycastasterone + Oxygen + [Reduced NADPH---hemoprotein reductase] <=> Castasterone + 2 H2O + [Oxidized NADPH---hemoprotein reductase] (R07451, EC 1.14.14.179). Catalysed by brassinosteroid 6-oxygenase: 109796264, 109797613, 109813276, 109818989.

C5 isoprenoid biosynthesis, mevalonate pathway (module M00095, complete in this genome)
(1) Acetyl-CoA <=> Acetoacetyl-CoA. 2 Acetyl-CoA <=> CoA + Acetoacetyl-CoA (R00238, EC 2.3.1.16, 2.3.1.9). Catalysed by acetyl-CoA C-acetyltransferase: 109811393, 109814357; acetyl-CoA acyltransferase 1: 109800286, 109812354.
(2) Acetoacetyl-CoA + Acetyl-CoA <=> (S)-3-Hydroxy-3-methylglutaryl-CoA. (S)-3-Hydroxy-3-methylglutaryl-CoA + CoA <=> Acetyl-CoA + H2O + Acetoacetyl-CoA (R01978, EC 2.3.3.10). Catalysed by hydroxymethylglutaryl-CoA synthase: HMGS (109800986), 109809140.
(3) (S)-3-Hydroxy-3-methylglutaryl-CoA <=> (R)-Mevalonate. (R)-Mevalonate + CoA + 2 NADP+ <=> (S)-3-Hydroxy-3-methylglutaryl-CoA + 2 NADPH + 2 H+ (R02082, EC 1.1.1.34). Catalysed by hydroxymethylglutaryl-CoA reductase (NADPH): HMG1 (109789279), 109807923, 109809026, 109817020.
(4) (R)-Mevalonate <=> (R)-5-Phosphomevalonate. ATP + (R)-Mevalonate <=> ADP + (R)-5-Phosphomevalonate (R02245, EC 2.7.1.36). Catalysed by mevalonate kinase: MK (109796095).
(5) (R)-5-Phosphomevalonate <=> (R)-5-Diphosphomevalonate. ATP + (R)-5-Phosphomevalonate <=> ADP + (R)-5-Diphosphomevalonate (R03245, EC 2.7.4.2). Catalysed by phosphomevalonate kinase: 109796716.
(6) (R)-5-Diphosphomevalonate <=> Isopentenyl diphosphate. ATP + (R)-5-Diphosphomevalonate <=> ADP + Orthophosphate + Isopentenyl diphosphate + CO2 (R01121, EC 4.1.1.33). Catalysed by diphosphomevalonate decarboxylase: 109796777.
(7) Isopentenyl diphosphate <=> Dimethylallyl diphosphate. Reaction R01123 (109802969), as in step 8 of module M00096.

Tryptophan biosynthesis, chorismate => tryptophan (module M00023, complete in this genome)
(1) Chorismate <=> Anthranilate. Chorismate + Ammonia <=> Anthranilate + Pyruvate + H2O (R00985, EC 4.1.3.27). Catalysed by anthranilate synthase component I: 109795734, 109797069, 109798399; anthranilate synthase component II: 109793329. Alternatively: Chorismate + L-Glutamine <=> Anthranilate + Pyruvate + L-Glutamate (R00986, EC 4.1.3.27). Catalysed by anthranilate synthase component I: 109795734, 109797069, 109798399; anthranilate synthase component II: 109793329.
(2) Anthranilate <=> N-(5-Phospho-D-ribosyl)anthranilate. N-(5-Phospho-D-ribosyl)anthranilate + Diphosphate <=> Anthranilate + 5-Phospho-alpha-D-ribose 1-diphosphate (R01073, EC 2.4.2.18). Catalysed by anthranilate phosphoribosyltransferase: TRP1 (109811777).
(3) N-(5-Phospho-D-ribosyl)anthranilate <=> 1-(2-Carboxyphenylamino)-1-deoxy-D-ribulose 5-phosphate (R03509, EC 5.3.1.24). Catalysed by phosphoribosylanthranilate isomerase: 109807173, 109808554, 109808806, 109812569.
(4) 1-(2-Carboxyphenylamino)-1-deoxy-D-ribulose 5-phosphate <=> Indoleglycerol phosphate. 1-(2-Carboxyphenylamino)-1-deoxy-D-ribulose 5-phosphate <=> Indoleglycerol phosphate + CO2 + H2O (R03508, EC 4.1.1.48). Catalysed by indole-3-glycerol phosphate synthase: 109807228.
(5) Indoleglycerol phosphate <=> L-Tryptophan. L-Serine + Indoleglycerol phosphate <=> L-Tryptophan + D-Glyceraldehyde 3-phosphate + H2O (R02722, EC 4.2.1.20). Catalysed by tryptophan synthase alpha chain: 109809372; tryptophan synthase beta chain: 109805060, 109805245; tryptophan synthase beta chain: TSBTYPE2 (109818793).

Glyoxylate cycle (module M00012, complete in this genome)
(1) Acetyl-CoA + Oxaloacetate <=> Citrate. Citrate + CoA <=> Acetyl-CoA + H2O + Oxaloacetate (R00351, EC 2.3.3.1). Catalysed by citrate synthase: 109788936, ATCS (109806129), 109814674.
(2) Citrate <=> cis-Aconitate. Citrate <=> cis-Aconitate + H2O (R01325, EC 4.2.1.3). Catalysed by aconitate hydratase: ACO1 (109800138), 109814233, 109817391.
(3) cis-Aconitate <=> Isocitrate. Isocitrate <=> cis-Aconitate + H2O (R01900, EC 4.2.1.3). Catalysed by aconitate hydratase: ACO1, 109814233, 109817391.
(4) Isocitrate <=> Glyoxylate. Isocitrate <=> Succinate + Glyoxylate (R00479, EC 4.1.3.1). Catalysed by isocitrate/methylisocitrate lyase: ICL (109790422).
(5) Acetyl-CoA + Glyoxylate <=> (S)-Malate. (S)-Malate + CoA <=> Acetyl-CoA + H2O + Glyoxylate (R00472, EC 2.3.3.9). Catalysed by malate synthase: 109800058, MLS (109800100).
(6) (S)-Malate <=> Oxaloacetate. (S)-Malate + NAD+ <=> Oxaloacetate + NADH + H+ (R00342, EC 1.1.1.37). Catalysed by malate dehydrogenase: 109788860, 109805010; malate dehydrogenase: 109801047, MMDH1 (109805832), MDH (109809274), 109809827.

Threonine biosynthesis, aspartate => homoserine => threonine (module M00018, complete in this genome)
(1) L-Aspartate <=> 4-Phospho-L-aspartate. Reaction R00480 (109814628, 109807745, 109807968), as in step 1 of module M00527.
(2) 4-Phospho-L-aspartate <=> L-Aspartate 4-semialdehyde. Reaction R02291 (109803603), as in step 2 of module M00527.
(3) L-Aspartate 4-semialdehyde <=> L-Homoserine. L-Homoserine + NAD+ <=> L-Aspartate 4-semialdehyde + NADH + H+ (R01773, EC 1.1.1.3). Catalysed by bifunctional aspartokinase / homoserine dehydrogenase 1: 109807745, 109807968. Alternatively: L-Homoserine + NADP+ <=> L-Aspartate 4-semialdehyde + NADPH + H+ (R01775, EC 1.1.1.3). Catalysed by bifunctional aspartokinase / homoserine dehydrogenase 1: 109807745, 109807968.
(4) L-Homoserine <=> O-Phospho-L-homoserine. ATP + L-Homoserine <=> ADP + O-Phospho-L-homoserine (R01771, EC 2.7.1.39). Catalysed by homoserine kinase: 109819277.
(5) O-Phospho-L-homoserine <=> L-Threonine. O-Phospho-L-homoserine + H2O <=> L-Threonine + Orthophosphate (R01466, EC 4.2.3.1). Catalysed by threonine synthase: 109806656, 109808088.

Flavanone biosynthesis, phenylalanine => naringenin (module M00137, complete in this genome)
(1) L-Phenylalanine <=> trans-Cinnamate. Reaction R00697 (109793961, 109796589, 109799986, 109810584, 109814359), as in step 1 of module M00039.
(2) trans-Cinnamate <=> 4-Coumarate. Reaction R02253 (109797995, 109806951, C4H), as in step 2 of module M00039.
(3) 4-Coumarate <=> p-Coumaroyl-CoA. Reaction R01616 (109788432, 109788437, 109796029, 109798572, 109799009, 109807329, 109808553, 4CL3, 109811616, 109812676, 109813137), as in step 4 of module M00039.
(4) p-Coumaroyl-CoA <=> Naringenin chalcone. p-Coumaroyl-CoA + 3 Malonyl-CoA <=> Naringenin chalcone + 4 CoA + 3 CO2 (R01613, EC 2.3.1.74). Catalysed by chalcone synthase: 109788092, 109788891, 109789638, 109792457, 109794831, 109798137, 109799422, 109799561, 109807857, 109810862.
(5) Naringenin chalcone <=> Naringenin. Naringenin <=> Naringenin chalcone (R02446, EC 5.5.1.6). Catalysed by chalcone isomerase: 109794138, CHIL (109810077), 109815126, 109815129, 109815132, 109815139.

Pterocarpan biosynthesis, daidzein => medicarpin (module M00942, complete in this genome)
(1) Daidzein <=> Formononetin. Daidzein + S-Adenosyl-L-methionine <=> Formononetin + S-Adenosyl-L-homocysteine (R06564, EC 2.1.1.46, 2.1.1.212). Catalysed by 2,7,4'-trihydroxyisoflavanone 4'-O-methyltransferase / isoflavone 4'-O-methyltransferase: 109816528.
(2) Formononetin <=> 2'-Hydroxyformononetin. Formononetin + [Reduced NADPH---hemoprotein reductase] + Oxygen <=> 2'-Hydroxyformononetin + [Oxidized NADPH---hemoprotein reductase] + H2O (R06560, EC 1.14.14.89, 1.14.14.90). Catalysed by isoflavone/4'-methoxyisoflavone 2'-hydroxylase: 109790994, 109792385, 109793792, 109794026, 109794035, 109806902, CYP81G1 (109811112).
(3) 2'-Hydroxyformononetin <=> (-)-Vestitone. 2'-Hydroxyformononetin + NADPH + H+ <=> (-)-Vestitone + NADP+ (R06562, EC 1.3.1.45). Catalysed by 2'-hydroxyisoflavone reductase: 109801392, 109801470, 109801488.
(4) (-)-Vestitone <=> 7,2'-Dihydroxy-4'-methoxy-isoflavanol. (-)-Vestitone + NADPH + H+ <=> 7,2'-Dihydroxy-4'-methoxy-isoflavanol + NADP+ (R07737, EC 1.1.1.348). Catalysed by vestitone reductase: 109802944.
(5) 7,2'-Dihydroxy-4'-methoxy-isoflavanol <=> Medicarpin. 7,2'-Dihydroxy-4'-methoxy-isoflavanol <=> Medicarpin + H2O (R07738, EC 4.2.1.139). Catalysed by pterocarpan synthase: 109797846.

Abscisic acid biosynthesis, plants, 9'-cis-neoxanthin/9-cis-violaxanthin => abscisic acid (module M00372, complete in this genome)
(1) 9'-cis-Neoxanthin <=> Xanthoxin. 9'-cis-Neoxanthin + Oxygen <=> Xanthoxin + C25-Allenic-apo-aldehyde (R06952, EC 1.13.11.51). Catalysed by 9-cis-epoxycarotenoid dioxygenase: 109789738, NCED4 (109792298), NCED3 (109806734).
(2) New starting compound: 9-cis-Violaxanthin <=> Xanthoxin. 9-cis-Violaxanthin + Oxygen <=> Xanthoxin + C25-Epoxy-apo-aldehyde (R06953, EC 1.13.11.51). Catalysed by 9-cis-epoxycarotenoid dioxygenase: 109789738, NCED4, NCED3.
(3) Xanthoxin <=> Abscisic aldehyde. Xanthoxin + NAD+ <=> Abscisic aldehyde + NADH + H+ (R06954, EC 1.1.1.288). Catalysed by xanthoxin dehydrogenase: 109809099, 109815886.
(4) Abscisic aldehyde <=> Abscisate. Abscisic aldehyde + H2O + Oxygen <=> Abscisate + Hydrogen peroxide (R06957, EC 1.2.3.14). Catalysed by abscisic-aldehyde oxidase: 109796108, 109796188.

Leucine biosynthesis, 2-oxoisovalerate => 2-oxoisocaproate (module M00432, complete in this genome)
(1) 3-Methyl-2-oxobutanoic acid + Acetyl-CoA <=> alpha-Isopropylmalate. alpha-Isopropylmalate + CoA <=> Acetyl-CoA + 3-Methyl-2-oxobutanoic acid + H2O (R01213, EC 2.3.3.13). Catalysed by 2-isopropylmalate synthase: 109792476, 109813593, 109819112.
(2) alpha-Isopropylmalate <=> (2R,3S)-3-Isopropylmalate. alpha-Isopropylmalate <=> 2-Isopropylmaleate + H2O (R03968, EC 4.2.1.33). Catalysed by 3-isopropylmalate/(R)-2-methylmalate dehydratase large subunit: 109793178, 109805289; 3-isopropylmalate/(R)-2-methylmalate dehydratase small subunit: 109808207. Then: (2R,3S)-3-Isopropylmalate <=> 2-Isopropylmaleate + H2O (R04001, EC 4.2.1.33). Catalysed by 3-isopropylmalate/(R)-2-methylmalate dehydratase large subunit: 109793178, 109805289; 3-isopropylmalate/(R)-2-methylmalate dehydratase small subunit: 109808207.
(3) (2R,3S)-3-Isopropylmalate => 4-Methyl-2-oxopentanoate. (2R,3S)-3-Isopropylmalate + NAD+ <=> (2S)-2-Isopropyl-3-oxosuccinate + NADH + H+ (R04426, EC 1.1.1.85). Catalysed by 3-isopropylmalate dehydrogenase: 109807708. Then: 4-Methyl-2-oxopentanoate + CO2 <=> (2S)-2-Isopropyl-3-oxosuccinate (R01652). Non-enzymatic.

Isoflavone biosynthesis, liquiritigenin/naringenin => daidzein/genistein (module M00941, complete in this genome)
(1) Liquiritigenin <=> 2,7,4'-Trihydroxyisoflavanone. Liquiritigenin + Oxygen + [Reduced NADPH---hemoprotein reductase] <=> 2,7,4'-Trihydroxyisoflavanone + H2O + [Oxidized NADPH---hemoprotein reductase] (R07777, EC 1.14.14.87). Catalysed by 2-hydroxyisoflavanone synthase: 109791295, 109794853.
(2) 2,7,4'-Trihydroxyisoflavanone <=> Daidzein. 2,7,4'-Trihydroxyisoflavanone <=> Daidzein + H2O (R07317, EC 4.2.1.105). Catalysed by 2-hydroxyisoflavanone dehydratase: 109791254, 109794824, 109801193, 109801222.
(3) New starting compound: Naringenin <=> 2-Hydroxy-2,3-dihydrogenistein. Naringenin + Oxygen + [Reduced NADPH---hemoprotein reductase] <=> 2-Hydroxy-2,3-dihydrogenistein + H2O + [Oxidized NADPH---hemoprotein reductase] (R07778, EC 1.14.14.87). Catalysed by 2-hydroxyisoflavanone synthase: 109791295, 109794853.
(4) 2-Hydroxy-2,3-dihydrogenistein <=> Genistein. 2-Hydroxy-2,3-dihydrogenistein <=> Genistein + H2O (R06793, EC 4.2.1.105). Catalysed by 2-hydroxyisoflavanone dehydratase: 109791254, 109794824, 109801193, 109801222.

Lutein biosynthesis, plants, lycopene => lutein (module M01040, complete in this genome)
(1) Lycopene <=> delta-Carotene (R06963, EC 5.5.1.18). Catalysed by lycopene epsilon-cyclase: LUT2 (109803443).
(2) delta-Carotene <=> alpha-Carotene (R06962, EC 5.5.1.19). Catalysed by lycopene beta-cyclase: LYC (109815644).
(3) alpha-Carotene <=> Zeinoxanthin. alpha-Carotene + 2 Reduced ferredoxin + H+ + Oxygen <=> Zeinoxanthin + 2 Oxidized ferredoxin + H2O (R07530, EC 1.14.15.24, 1.14.-.-). Catalysed by beta-carotene 3-hydroxylase: 109789930, 109803178, 109803642; beta-ring hydroxylase: CYP97A3 (109814683).
(4) Zeinoxanthin <=> Lutein. Zeinoxanthin + [Reduced NADPH---hemoprotein reductase] + Oxygen <=> Lutein + [Oxidized NADPH---hemoprotein reductase] + H2O (R07531, EC 1.14.14.158). Catalysed by carotenoid epsilon hydroxylase: LUT1 (109818061).

Xanthophyll cycle (module M01046, complete in this genome)
(1) Violaxanthin <=> Antheraxanthin. Violaxanthin + Ascorbate <=> Antheraxanthin + Dehydroascorbate + H2O (R07178, EC 1.23.5.1). Catalysed by violaxanthin de-epoxidase: NPQ1 (109798128).
(2) Antheraxanthin <=> Zeaxanthin. Antheraxanthin + Ascorbate <=> Zeaxanthin + Dehydroascorbate + H2O (R07179, EC 1.23.5.1). Catalysed by violaxanthin de-epoxidase: NPQ1.
